One subsystem of iCBI665 (TrinhLab/ctherm-gem), a genome-scale metabolic model of an organism or community that the file does not name: 11 reactions and 7 genes.
The model file names no subsystems; reactions are grouped by the subsystem or pathway that their identifiers have in BiGG, VMH, KEGG or MetaCyc, so a group may be only a fragment of its pathway.

- H2O + ATP + CO2 + Acetyl-CoA -> ADP + Phosphate + 2 H+ + Malonyl-CoA in the cytosol_0. acetyl CoA carboxylase carboxyl transferase subunit alpha (EC 6.4.1.2), encoded by CLO1313_RS07700_CDS_1.
- H+ + Malonyl-CoA + ACP -> CoA + Malonyl-acyl-carrierprotein- in the cytosol_0. Malonyl CoA acyl carrier protein S malonyltransferase (EC 2.3.1.-, 2.3.1.0, 2.3.1.39), encoded by CLO1313_RS06510_CDS_1.
- Malonyl-acyl-carrierprotein- + Acetyl-ACP -> CO2 + Acetoacetyl-ACP + ACP in the cytosol_0. Acyl acyl carrier protein malonyl acyl carrier protein C acyltransferase decarboxylating (EC 2.3.1.-, 2.3.1.179, 2.3.1.180), encoded by CLO1313_RS06525_CDS_1 or CLO1313_RS06505_CDS_1 or CLO1313_RS10640_CDS_1 or CLO1313_RS10650_CDS_1.
- Acetyl-CoA + ACP -> CoA + Acetyl-ACP in the cytosol_0. acetyl CoA acyl carrier protein S acetyltransferase (EC 2.3.1.-, 2.3.1.179, 2.3.1.180), encoded by CLO1313_RS06505_CDS_1 or CLO1313_RS10640_CDS_1 or CLO1313_RS10650_CDS_1.
- H2O + H+ + Crotonyl-CoA <-> 3-Hydroxybutanoyl-CoA in the cytosol_0. R05595 (EC 4.2.1.150, 4.2.1.17, 4.2.1.55), encoded by CLO1313_RS11745_CDS_1.
- (S)-3-Hydroxydodecanoyl-CoA <-> H2O + (2E)-Dodecenoyl-CoA in the cytosol_0. S 3 Hydroxydodecanoyl CoA hydro lyase (EC 4.2.1.17, 4.2.1.74), encoded by CLO1313_RS11745_CDS_1.
- (S)-3-Hydroxyhexadecanoyl-CoA <-> H2O + (2E)-Hexadecenoyl-CoA in the cytosol_0. S 3 Hydroxyhexadecanoyl CoA hydro lyase (EC 4.2.1.17, 4.2.1.74), encoded by CLO1313_RS11745_CDS_1.
- (S)-3-Hydroxytetradecanoyl-CoA <-> H2O + (2E)-Tetradecenoyl-CoA in the cytosol_0. S 3 Hydroxytetradecanoyl CoA hydro lyase (EC 4.2.1.17, 4.2.1.74), encoded by CLO1313_RS11745_CDS_1.
- (S)-Hydroxydecanoyl-CoA <-> H2O + (2E)-Decenoyl-CoA in the cytosol_0. S Hydroxydecanoyl CoA hydro lyase (EC 4.2.1.17, 4.2.1.74), encoded by CLO1313_RS11745_CDS_1.
- (S)-Hydroxyoctanoyl-CoA <-> H2O + (2E)-Octenoyl-CoA in the cytosol_0. S Hydroxyoctanoyl CoA hydro lyase (EC 4.2.1.17, 4.2.1.74), encoded by CLO1313_RS11745_CDS_1.
- (S)-Hydroxyhexanoyl-CoA <-> H2O + (2E)-Hexenoyl-CoA in the cytosol_0. S Hydroxyhexanoyl CoA hydro lyase (EC 4.2.1.17, 4.2.1.74), encoded by CLO1313_RS11745_CDS_1.

Genes: CLO1313_RS07700_CDS_1, CLO1313_RS06505_CDS_1, CLO1313_RS10640_CDS_1, CLO1313_RS10650_CDS_1, CLO1313_RS06510_CDS_1, CLO1313_RS11745_CDS_1, CLO1313_RS06525_CDS_1

Subsystem: Membrane Lipid Metabolism